Lactobacillus plantarum strain RI-265 (Tjmoutinho/Lactobacillus): Pyrimidine metabolism
Organism: Lactiplantibacillus plantarum
43 reactions and 44 genes.
The model file names no subsystems; reactions are grouped by the subsystem or pathway that their identifiers have in BiGG, VMH, KEGG or MetaCyc, so a group may be only a fragment of its pathway.

reaction | equation | compartment | EC | gene rule | PMID
ATP:CMP phosphotransferase | ATP + CMP + H+ <-> ADP + CDP | cytosol | 2.7.4.14, 2.7.4.25 | 1590_._622_._peg_._796 | -
2'-Deoxycytidine diphosphate:oxidized-thioredoxin 2'-oxidoreductase | CDP + trdrd -> H2O + dCDP + trdox | cytosol | 1.17.4.1 | (1590_._622_._peg_._1476 or 1590_._622_._peg_._2653) and (1590_._622_._peg_._1477 or 1590_._622_._peg_._1957) and (1590_._622_._peg_._1479 or 1590_._622_._peg_._1958) | -
ATP:dCDP phosphotransferase | ATP + dCDP <-> ADP + dCTP | cytosol | 2.7.4.6 | 1590_._622_._peg_._3 | -
ATP:dCMP phosphotransferase | ATP + H+ + dCMP <-> ADP + dCDP | cytosol | 2.7.4.14, 2.7.4.25 | 1590_._622_._peg_._796 | -
NADPH:oxidized-thioredoxin oxidoreductase | NADPH + H+ + trdox <-> NADP + trdrd | cytosol | 1.6.4.5, 1.8.1.9 | 1590_._622_._peg_._214 or 1590_._622_._peg_._988 | -
2'-Deoxyuridine 5'-triphosphate:oxydized-thioredoxin 2'-oxidoreductase | CTP + trdrd -> H2O + dCTP + trdox | cytosol | 1.17.4.2 | 1590_._622_._peg_._2043 or 1590_._622_._peg_._3032 | -
2'-Deoxyuridine 5'-triphosphate:oxydized-thioredoxin 2'-oxidoreductase | UTP + trdrd -> H2O + dUTP + trdox | cytosol | 1.17.4.2 | 1590_._622_._peg_._2043 or 1590_._622_._peg_._3032 | -
ATP:dUDP phosphotransferase | ATP + dUDP <-> ADP + dUTP | cytosol | 2.7.4.6 | 1590_._622_._peg_._3 | -
dUTP nucleotidohydrolase | H2O + dUTP -> PPi + 2 H+ + dUMP | cytosol | 3.6.1.19, 3.6.1.23 | 1590_._622_._peg_._1982 or 1590_._622_._peg_._1220 | -
ATP:deoxyuridine 5'-phosphotransferase | ATP + Deoxyuridine <-> ADP + H+ + dUMP | cytosol | 2.7.1.21 | 1590_._622_._peg_._2549 | -
ATP:dUMP phosphotransferase | ATP + H+ + dUMP <-> ADP + dUDP | cytosol | 2.7.4.4, 2.7.4.9 | 1590_._622_._peg_._2846 | -
5,10-Methylenetetrahydrofolate:dUMP C-methyltransferase | 5-10-Methylenetetrahydrofolate + dUMP -> dTMP + Dihydrofolate | cytosol | 2.1.1.45 | 1590_._622_._peg_._785 | -
ATP:thymidine 5'-phosphotransferase | ATP + Thymidine <-> ADP + H+ + dTMP | cytosol | 2.7.1.21 | 1590_._622_._peg_._2549 | -
ATP:dTMP phosphotransferase | ATP + H+ + dTMP <-> ADP + dTDP | cytosol | 2.7.4.12, 2.7.4.13, 2.7.4.9 | 1590_._622_._peg_._1944 | -
ATP:dTDP phosphotransferase | ATP + dTDP <-> ADP + TTP | cytosol | 2.7.4.6 | 1590_._622_._peg_._3 | -
2'-Deoxyuridine 5'-diphosphate:oxidized-thioredoxin 2'-oxidoreductase | UDP + trdrd -> H2O + dUDP + trdox | cytosol | 1.17.4.1 | (1590_._622_._peg_._1476 or 1590_._622_._peg_._2653) and (1590_._622_._peg_._1477 or 1590_._622_._peg_._1957) and (1590_._622_._peg_._1479 or 1590_._622_._peg_._1958) | -
ATP:CDP phosphotransferase | ATP + CDP <-> ADP + CTP | cytosol | 2.7.4.6 | 1590_._622_._peg_._3 | -
UTP:ammonia ligase(ADP-forming) | ATP + NH3 + UTP <-> ADP + Phosphate + CTP + 2 H+ | cytosol | 6.3.4.2 | 1590_._622_._peg_._286 or 1590_._622_._peg_._1001 | -
dCMP aminohydrolase | H2O + H+ + dCMP -> NH3 + dUMP | cytosol | 3.5.4.12 | 1590_._622_._peg_._2866 | -
Orotidine-5'-phosphate:diphosphate phospho-alpha-D-ribosyl-transferase | PRPP + Orotate -> PPi + H+ + Orotidylic acid | cytosol | 2.4.2.10 | 1590_._622_._peg_._2633 or 1590_._622_._peg_._2611 | -
orotidine-5'-phosphate carboxy-lyase (UMP-forming) | H+ + Orotidylic acid -> CO2 + UMP | cytosol | 4.1.1.23 | 1590_._622_._peg_._2632 | -
GTP:uridine 5'-phosphotransferase | GTP + Uridine <-> GDP + H+ + UMP | cytosol | 2.7.1.48 | 1590_._622_._peg_._2800 | -
ATP:UMP phosphotransferase | ATP + H+ + UMP <-> ADP + UDP | cytosol | 2.7.4.14, 2.7.4.22, 2.7.4.4 | 1590_._622_._peg_._494 or 1590_._622_._peg_._2846 | -
ATP:uridine 5'-phosphotransferase | ATP + Uridine <-> ADP + H+ + UMP | cytosol | 2.7.1.48 | 1590_._622_._peg_._2800 | -
ITP:uridine 5'-phosphotransferase | ITP + Uridine <-> H+ + IDP + UMP | cytosol | 2.7.1.48 | 1590_._622_._peg_._2800 | -
ITP:cytidine 5'-phosphotransferase | ITP + Cytidine <-> CMP + H+ + IDP | cytosol | 2.7.1.48 | 1590_._622_._peg_._796 | -
(S)-Dihydroorotate amidohydrolase | H2O + S-Dihydroorotate <-> H+ + N-Carbamoyl-L-aspartate | cytosol | 3.5.2.3 | 1590_._622_._peg_._2628 | -
GTP:cytidine 5'-phosphotransferase | GTP + Cytidine <-> GDP + CMP + H+ | cytosol | 2.7.1.-, 2.7.1.48 | 1590_._622_._peg_._2800 | -
2',3'-Cyclic CMP 3'-nucleotidohydrolase | H2O + 2',3'-Cyclic CMP -> H+ + 3'-CMP | cytosol | 3.1.4.16 | 1590_._622_._peg_._1214 | -
5,6-Dihydrouracil:NAD+ oxidoreductase | NAD + Hydrouracil <-> NADH + H+ + Uracil | cytosol | 1.3.1.1 | 1590_._622_._peg_._913 | -
uracil hydro-lyase (adding D-ribose 5-phosphate;pseudouridine-5'-phosphate-forming) | Uracil + ribose-5-phosphate -> H2O + Pseudouridine 5'-phosphate | cytosol | 3.2.-.-, 4.2.1.70 | 1590_._622_._peg_._3208 and 1590_._622_._peg_._706 and 1590_._622_._peg_._801 | -
UMP:diphosphate phospho-alpha-D-ribosyltransferase | Uracil + PRPP -> PPi + H+ + UMP | cytosol | 2.4.2.9 | (1590_._622_._peg_._2626 or 1590_._622_._peg_._707) and 1590_._622_._peg_._2554 | -
Uridine:phosphate alpha-D-ribosyltransferase | Phosphate + Uridine <-> Uracil + Ribose 1-phosphate | cytosol | 2.4.2.2, 2.4.2.3 | 1590_._622_._peg_._1322 | -
2',3'-Cyclic UMP 3'-nucleotidohydrolase | H2O + 2',3'-Cyclic UMP -> H+ + 3'-UMP | cytosol | 3.1.4.16 | 1590_._622_._peg_._1214 | -
hydrogen-carbonate:L-glutamine amido-ligase (ADP-forming, carbamate-phosphorylating) | H2O + 2 ATP + L-Glutamine + H2CO3 -> 2 ADP + Phosphate + L-Glutamate + 2 H+ + Carbamoylphosphate | cytosol | 6.3.5.5 | (1590_._622_._peg_._2629 or 1590_._622_._peg_._264 or 1590_._622_._peg_._708) and (1590_._622_._peg_._2630 or 1590_._622_._peg_._265 or 1590_._622_._peg_._709) | -
Carbamoyl-phosphate:L-aspartate carbamoyltransferase | L-Aspartate + Carbamoylphosphate -> Phosphate + H+ + N-Carbamoyl-L-aspartate | cytosol | 2.1.3.2 | 1590_._622_._peg_._2627 | -
ATP:cytidine 5'-phosphotransferase | ATP + Cytidine <-> ADP + CMP + H+ | cytosol | 2.7.1.-, 2.7.1.213, 2.7.1.48 | 1590_._622_._peg_._2800 | -
Deoxycytidine aminohydrolase | H2O + H+ + Deoxycytidine -> NH3 + Deoxyuridine | cytosol | 3.5.4.14, 3.5.4.5 | 1590_._622_._peg_._2834 | -
Cytidine aminohydrolase | H2O + H+ + Cytidine -> NH3 + Uridine | cytosol | 3.5.4.5 | 1590_._622_._peg_._2834 | -
5,6-Dihydrothymine:NAD+ oxidoreductase | NAD + Dihydrothymine <-> NADH + H+ + Thymine | cytosol | 1.3.1.1 | 1590_._622_._peg_._913 | -
ATP:UDP phosphotransferase | ATP + UDP <-> ADP + UTP | cytosol | 2.7.4.6 | 1590_._622_._peg_._3 | -
UTP:L-glutamine amido-ligase (ADP-forming) | H2O + ATP + L-Glutamine + UTP -> ADP + Phosphate + L-Glutamate + CTP + 2 H+ | cytosol | 6.3.4.2 | 1590_._622_._peg_._286 or 1590_._622_._peg_._1001 | -
UTP:cytidine 5'-phosphotransferase | UTP + Cytidine <-> UDP + CMP + H+ | cytosol | 2.7.1.48 | 1590_._622_._peg_._2800 | -